One subsystem of SRR9220644.asm1 (Gibbons-Lab/2021_microbiome_course_data), a genome-scale metabolic model of an organism or community that the file does not name: 55 reactions and 54 genes.
The model file names no subsystems; reactions are grouped by the subsystem or pathway that their identifiers have in BiGG, VMH, KEGG or MetaCyc, so a group may be only a fragment of its pathway.

1. Assumed Passive Diffusion into Extracellular Space
   (R)-Propane-1,2-diol [cytosol] ⇌ (R)-Propane-1,2-diol [extracellular space]

2. L arabinitol transport via passive diffusion
   L Arabinitol [extracellular space] ⇌ L Arabinitol [cytosol]
   MetaNetX MNXR95190

3. 4 aminobutyrate reversible transport in via proton symport
   4-Aminobutanoate [extracellular space] + H+ [extracellular space] → 4-Aminobutanoate [cytosol] + H+ [cytosol]
   Genes: k141_25_46
   Rhea 28915, 28916; MetaNetX MNXR94994

4. Acetaldehyde reversible transport
   Acetaldehyde [extracellular space] ⇌ Acetaldehyde [cytosol]
   Genes: none (spontaneous)
   MetaNetX MNXR95212

5. N-acetyl-D-mannosamine transport via PTS
   N-Acetyl-D-mannosamine [extracellular space] + Phosphoenolpyruvate [cytosol] → N-Acetyl-D-mannosamine 6-phosphate [cytosol] + Pyruvate [cytosol]
   Genes: k141_25_5 or (k141_104_15 and k141_104_16)
   MetaNetX MNXR95275

6. N-acetylneuraminate proton symport
   N-Acetylneuraminate [extracellular space] + H+ [extracellular space] → N-Acetylneuraminate [cytosol] + H+ [cytosol]
   Genes: k141_155_128
   Rhea 28987, 28988; MetaNetX MNXR95291

7. L alanine reversible transport via proton symport
   L-Alanine [extracellular space] + H+ [extracellular space] → L-Alanine [cytosol] + H+ [cytosol]
   Genes: k141_65_19
   Rhea 29443, 29444; MetaNetX MNXR95704

8. Alanine-Sodium symporter
   L-Alanine [extracellular space] + Sodium [extracellular space] → L-Alanine [cytosol] + Sodium [cytosol]
   Genes: k141_163_8 or k141_65_19
   Rhea 29283, 29284; MetaNetX MNXR95692

9. L arganine reversible transport via proton symport
   L-Arginine [extracellular space] + H+ [extracellular space] → L-Arginine [cytosol] + H+ [cytosol]
   Genes: k141_163_8
   MetaNetX MNXR95953

10. ARGtiDF
   L-Arginine [extracellular space] ⇌ L-Arginine [cytosol]
   Genes: k141_163_8
   Rhea 32143, 32144; MetaNetX MNXR95951

11. Benzoate transport (diffusion)
   Benzoate [extracellular space] ⇌ Benzoate [cytosol]
   Genes: none (spontaneous)
   Rhea 32811, 32812; MetaNetX MNXR96370

12. CAATPS
   ATP [cytosol] + 2 Calcium [cytosol] + H2O [cytosol] → ADP [cytosol] + 2 Calcium [extracellular space] + H+ [extracellular space] + Phosphate [cytosol]
   Genes: k141_155_102
   MetaNetX MNXR96438

13. Citrate reversible transport via symport
   Citrate [extracellular space] + H+ [extracellular space] → Citrate [cytosol] + H+ [cytosol]
   Genes: k141_167_79 or k141_45_36
   Rhea 32123, 32124; MetaNetX MNXR96746

14. Citrate transport via sodium symport
   Citrate [extracellular space] + Sodium [extracellular space] → Citrate [cytosol] + Sodium [cytosol]
   Genes: k141_167_79
   MetaNetX MNXR96748

15. CO2 transporter via diffusion
   CO2 [extracellular space] ⇌ CO2 [cytosol]
   Genes: k141_92_7 (can also be spontaneous)
   MetaNetX MNXR96810

16. L cysteine reversible transport via proton symport
   L-Cysteine [extracellular space] + H+ [extracellular space] → L-Cysteine [cytosol] + H+ [cytosol]
   Genes: k141_122_35
   MetaNetX MNXR97027

17. Cytidine transport in via sodium symport
   Cytidine [extracellular space] + Sodium [extracellular space] → Cytidine [cytosol] + Sodium [cytosol]
   Genes: k141_141_32
   MetaNetX MNXR97045

18. Deoxyadenosine transport in via proton symport
   Deoxyadenosine [extracellular space] + H+ [extracellular space] → Deoxyadenosine [cytosol] + H+ [cytosol]
   Genes: k141_141_32
   Rhea 29979, 29980; MetaNetX MNXR97080

19. Deoxycytidine transport in via proton symport
   Deoxycytidine [extracellular space] + H+ [extracellular space] → Deoxycytidine [cytosol] + H+ [cytosol]
   Genes: k141_141_32
   Rhea 29975, 29976; MetaNetX MNXR97209

20. Deoxyguanosine transport in via proton symport
   Deoxyguanosine [extracellular space] + H+ [extracellular space] → Deoxyguanosine [cytosol] + H+ [cytosol]
   Genes: k141_141_32
   MetaNetX MNXR97325

21. Deoxyinosine transport in via proton symport
   Deoxyinosine [extracellular space] + H+ [extracellular space] → Deoxyinosine [cytosol] + H+ [cytosol]
   Genes: k141_141_32
   Rhea 29971, 29972; MetaNetX MNXR97465

22. Deoxyribose transport via ABC system
   ATP [cytosol] + Deoxyribose [extracellular space] + H2O [cytosol] → ADP [cytosol] + Deoxyribose [cytosol] + H+ [cytosol] + Phosphate [cytosol]
   Genes: k141_163_32 or (k141_13_15 and k141_155_129 and k141_163_32)
   MetaNetX MNXR97782

23. Deoxyuridine transport in via proton symport
   Deoxyuridine [extracellular space] + H+ [extracellular space] → Deoxyuridine [cytosol] + H+ [cytosol]
   Genes: k141_141_32
   Rhea 29967, 29968; MetaNetX MNXR97820

24. Ethanolamine transport via diffusion  extracellular
   Ethanolamine [extracellular space] ⇌ Ethanolamine [cytosol]
   Rhea 32747, 32748; MetaNetX MNXR97974

25. Iron  II  transport
   Fe2+ [extracellular space] → Fe2+ [cytosol]
   Genes: k141_142_41 or k141_168_21 or k141_169_19 or k141_92_16 or k141_92_17 or k141_92_22
   Rhea 28486, 28487; MetaNetX MNXR99505

26. Formate transport via diffusion
   Formate [cytosol] → Formate [extracellular space]
   Genes: k141_170_70
   Rhea 29679, 29680; MetaNetX MNXR99620

27. Fructose transport via PEP:Pyr PTS (f6p generating)
   D-Fructose [extracellular space] + Phosphoenolpyruvate [cytosol] → D-Fructose 6-phosphate [cytosol] + Pyruvate [cytosol]
   Genes: k141_151_15 or (k141_142_25 and k141_151_15) or (k141_168_8 and k141_168_9) or (k141_83_4 and k141_83_5) or (k141_142_25 and k141_142_27 and k141_58_9) or (k141_58_10 and k141_58_8 and k141_58_9) or (k141_58_10 and k141_58_9 and k141_71_8) or (k141_58_10 and k141_58_9 and k141_71_7 and k141_71_8)
   MetaNetX MNXR99662

28. Glyceraldehyde facilitated diffusion
   D-Glyceraldehyde [extracellular space] ⇌ D-Glyceraldehyde [cytosol]
   Genes: k141_48_76 or k141_92_7
   MetaNetX MNXR100311

29. Glycerol transport via channel
   Glycerol [cytosol] ⇌ Glycerol [extracellular space]
   Genes: k141_170_61 or k141_48_76 or k141_92_7
   Rhea 29675, 29676; MetaNetX MNXR100343

30. Glycine reversible transport via proton symport
   Glycine [extracellular space] + H+ [extracellular space] → Glycine [cytosol] + H+ [cytosol]
   Genes: k141_3_16 or k141_65_19
   Rhea 28899, 28900; MetaNetX MNXR100368

31. Guanine reversible transport via proton symport
   Guanine [extracellular space] + H+ [extracellular space] → Guanine [cytosol] + H+ [cytosol]
   Genes: k141_165_11 or k141_18_6
   MetaNetX MNXR100466

32. H2O transport via diffusion
   H2O [extracellular space] ⇌ H2O [cytosol]
   Genes: k141_48_76 or k141_92_7 (can also be spontaneous)
   Rhea 29667, 29668; MetaNetX MNXR98641

33. Hypoxanthine reversible transport via proton symport
   H+ [extracellular space] + Hypoxanthine [extracellular space] → H+ [cytosol] + Hypoxanthine [cytosol]
   Genes: k141_165_11 or k141_18_6
   MetaNetX MNXR100748

34. Potassium reversible transport  via proton symport
   H+ [extracellular space] + Potassium [extracellular space] → H+ [cytosol] + Potassium [cytosol]
   Genes: k141_167_44 or (k141_163_48 and k141_29_15) or (k141_167_44 and k141_29_15)
   Rhea 28490, 28491; MetaNetX MNXR100951

35. LYStiDF
   L-Lysine [extracellular space] ⇌ L-Lysine [cytosol]
   Genes: k141_163_8
   MetaNetX MNXR101269

36. Maltotetraose transport via ABC system, EC 3.6.3
   ATP [cytosol] + H2O [cytosol] + Maltotetraose [extracellular space] → ADP [cytosol] + H+ [cytosol] + Maltotetraose [cytosol] + Phosphate [cytosol]
   Genes: k141_155_20
   MetaNetX MNXR101360

37. Maltose transport in via proton symport
   H+ [extracellular space] + Maltose [extracellular space] → H+ [cytosol] + Maltose [cytosol]
   Genes: k141_155_128
   MetaNetX MNXR101365

38. D mannose transport in via proton symport
   H+ [extracellular space] + D-Mannose [extracellular space] → H+ [cytosol] + D-Mannose [cytosol]
   Genes: k141_155_128
   MetaNetX MNXR101403

39. Sodium proton antiporter  HNA is 11
   H+ [extracellular space] + Sodium [cytosol] → H+ [cytosol] + Sodium [extracellular space]
   Genes: k141_141_60 or k141_155_66 or k141_25_45
   Rhea 29419, 29420; MetaNetX MNXR101803

40. Ammonia reversible transport
   Ammonium [extracellular space] ⇌ Ammonium [cytosol]
   Genes: k141_48_76
   Rhea 28747, 28748; MetaNetX MNXR101950

41. NO transport (diffusion)
   Nitric oxide [extracellular space] ⇌ Nitric oxide [cytosol]
   MetaNetX MNXR101998

42. Octadecenoate  n C181  transport in via uniport
   Octadecenoate (n-C18:1) [extracellular space] ⇌ Octadecenoate (n-C18:1) [cytosol]
   Rhea 33655, 33656; MetaNetX MNXR99110

43. Phenylacetaldehyde transport  extracellular
   Phenylacetaldehyde [cytosol] ⇌ Phenylacetaldehyde [extracellular space]
   MetaNetX MNXR102312

44. Heme transport
   Protoheme [extracellular space] ⇌ Protoheme [cytosol]
   Genes: k141_141_62
   MetaNetX MNXR102625

45. L proline reversible transport via proton symport
   H+ [extracellular space] + L-Proline [extracellular space] → H+ [cytosol] + L-Proline [cytosol]
   Genes: k141_65_19
   Rhea 28963, 28964; MetaNetX MNXR103211

46. Spermidine transport in via proton antiport
   H+ [extracellular space] + Spermidine [cytosol] → H+ [cytosol] + Spermidine [extracellular space]
   Genes: k141_177_16
   Rhea 28735, 28736; MetaNetX MNXR104497

47. Succinate transport via proton symport
   H+ [extracellular space] + Succinate [extracellular space] → H+ [cytosol] + Succinate [cytosol]
   Genes: k141_122_35
   MetaNetX MNXR104622

48. Sucrose transport in via proton symport
   H+ [extracellular space] + Sucrose [extracellular space] → H+ [cytosol] + Sucrose [cytosol]
   Genes: k141_155_128
   MetaNetX MNXR104640

49. Thymidine transport in via sodium symport
   Sodium [extracellular space] + Thymidine [extracellular space] → Sodium [cytosol] + Thymidine [cytosol]
   Genes: k141_141_32
   MetaNetX MNXR104819

50. Uracil transport via facilated diffusion
   Uracil [extracellular space] ⇌ Uracil [cytosol]
   Genes: k141_169_9
   Rhea 27318, 27319; MetaNetX MNXR105147

51. Urea transport via facilitate diffusion
   Urea [extracellular space] ⇌ Urea [cytosol]
   Genes: k141_48_76 or k141_92_7
   Rhea 32799, 32800; MetaNetX MNXR105156

52. Uridine transport in via proton symport
   H+ [extracellular space] + Uridine [extracellular space] → H+ [cytosol] + Uridine [cytosol]
   Genes: k141_141_32
   Rhea 29951, 29952; MetaNetX MNXR105166

53. D xylose reversible transport
   D-Xylose [extracellular space] ⇌ D-Xylose [cytosol]
   Genes: k141_142_25 and k141_63_7 and k141_63_8 and k141_63_9
   MetaNetX MNXR105270

54. Ornithine transport via diffusion
   Ornithine [extracellular space] ⇌ Ornithine [cytosol]
   Genes: k141_163_8
   MetaNetX MNXR102223

55. Putrescine/ornithine antiporter
   Ornithine [cytosol] + Putrescine [extracellular space] ⇌ Ornithine [extracellular space] + Putrescine [cytosol]
   Genes: k141_169_29
   Rhea 28827, 28828; MetaNetX MNXR103336

Genes: k141_25_46, k141_25_5, k141_104_15, k141_104_16, k141_155_128, k141_65_19, k141_163_8, k141_155_102, k141_167_79, k141_45_36, k141_92_7, k141_122_35, k141_141_32, k141_163_32, k141_13_15, k141_155_129, k141_142_41, k141_168_21, k141_169_19, k141_92_16, k141_92_17, k141_92_22, k141_170_70, k141_151_15, k141_142_25, k141_168_8, k141_168_9, k141_83_4, k141_83_5, k141_142_27, k141_58_9, k141_58_10, k141_58_8, k141_71_8, k141_71_7, k141_48_76, k141_170_61, k141_3_16, k141_165_11, k141_18_6, k141_167_44, k141_163_48, k141_29_15, k141_155_20, k141_141_60, k141_155_66, k141_25_45, k141_141_62, k141_169_29, k141_177_16, k141_169_9, k141_63_7, k141_63_8, k141_63_9

Subsystem: Transport, extracellular